EMBL GEMs Fusobacterium nucleatum subsp nucleatum ATCC 25586: Murein Biosynthesis
Organism: Fusobacterium nucleatum subsp nucleatum ATCC 25586
4 reactions and 6 genes.
The model file names no subsystems; reactions are grouped by the subsystem or pathway that their identifiers have in BiGG, VMH, KEGG or MetaCyc, so a group may be only a fragment of its pathway.

reaction | equation | compartment | EC | gene rule | PMID
N-Acetylneuraminate pyruvate-lyase | N-Acetyl-D-mannosamine + H2O + Phosphoenolpyruvate → N-Acetylneuraminate + Phosphate | cytosol | 2.5.1.56 | NP_602500.1 | -
Murein D,D-carboxypeptidase (murein5p3p) (periplasm) | H2O + Two linked disacharide pentapeptide and tripeptide murein units (uncrosslinked, middle of chain) → D-Alanine + Two linked disacharide tetrapeptide and tripeptide murein units (uncrosslinked, middle of chain) | periplasm | 3.4.16.4 | - | -
Murein polymerizing transglycosylase | 2 Undecaprenyl-diphospho-N-acetylmuramoyl-(N-acetylglucosamine)-L-ala-D-glu-meso-2,6-diaminopimeloyl-D-ala-D-ala [cytosol] → 2 H+ [cytosol] + 2 Undecaprenyl diphosphate [cytosol] + Two linked disacharide pentapeptide murein units (uncrosslinked, middle of chain) [periplasm] | several | - | NP_603422.1 or NP_603477.1 or NP_604052.1 or (NP_603477.1 and NP_603606.1) | -
Murein crosslinking transpeptidase 1B:(A2pm->A2pm) (periplasm) | Two linked disacharide pentapeptide murein units (uncrosslinked, middle of chain) → D-Alanyl-D-alanine + Two disacharide linked murein units, pentapeptide corsslinked tripeptide (A2pm->A2pm) (middle of chain) | periplasm | - | NP_604108.1 | -